SRR9222513.asm1 (Gibbons-Lab/2021_microbiome_course_data): Cell Envelope Biosynthesis
Organism: an organism or community that the file does not name
48 reactions and 29 genes.
The model file names no subsystems; reactions are grouped by the subsystem or pathway that their identifiers have in BiGG, VMH, KEGG or MetaCyc, so a group may be only a fragment of its pathway.

reaction | equation | compartment | EC | gene rule | PMID
3HAD80: 3-hydroxyacyl-[acyl-carrier-protein] dehydratase (n-C8:0) | (R)-3-Hydroxyoctanoyl-[acyl-carrier protein] → H2O + Trans-Oct-2-enoyl-[acyl-carrier protein] | cytosol | 2.3.1.-, 2.3.1.85, 2.3.1.86, 4.2.1.58, 4.2.1.59, 4.2.1.61 | k141_2_38 | -
EAR80x: Enoyl-[acyl-carrier-protein] reductase (NADH) (n-C8:0) | H+ + NADH + Trans-Oct-2-enoyl-[acyl-carrier protein] → NAD+ + Octanoyl-ACP (n-C8:0ACP) | cytosol | 2.3.1.- | k141_126_86 or k141_75_9 | -
FA80ACPHi: Fatty-acyl-ACP hydrolase | H2O + Octanoyl-ACP (n-C8:0ACP) → Acyl carrier protein + H+ + Octanoate (n-C8:0) | cytosol | 3.1.2.21 | - | -
AACPS2: Acyl-[acyl-carrier-protein] synthetase  (n-C14:1) | Acyl carrier protein + ATP + Tetradecenoate (n-C14:1) → AMP + Diphosphate + Cis-tetradec-7-enoyl-[acyl-carrier protein] (n-C14:1) | cytosol | 6.2.1.20 | k141_126_94 or k141_14_5 or k141_182_83 | -
AACPS4: Acyl-[acyl-carrier-protein] synthetase  (n-C16:1) | Acyl carrier protein + ATP + Hexadecenoate (n-C16:1) → AMP + Cis-hexadec-9-enoyl-[acyl-carrier protein] (n-C16:1) + Diphosphate | cytosol | - | k141_126_94 or k141_14_5 or k141_182_83 | -
AACPS7: Acyl-[acyl-carrier-protein] synthetase  (n-C12:0) | Acyl carrier protein + ATP + Dodecanoate (n-C12:0) → AMP + Dodecanoyl-ACP (n-C12:0ACP) + Diphosphate | cytosol | 6.2.1. | k141_126_94 or k141_14_5 or k141_182_83 | -
AACPS9: Acyl-[acyl-carrier-protein] synthetase  (n-C8:0) | Acyl carrier protein + ATP + Octanoate (n-C8:0) → AMP + Octanoyl-ACP (n-C8:0ACP) + Diphosphate | cytosol | 6.2.1. | k141_126_94 or k141_14_5 or k141_182_83 | -
EAR80y: Enoyl-[acyl-carrier-protein] reductase (NADPH) (n-C8:0) | H+ + NADPH + Trans-Oct-2-enoyl-[acyl-carrier protein] → NADP+ + Octanoyl-ACP (n-C8:0ACP) | cytosol | 2.3.1.86 | k141_75_9 | -
ALAALAr: D-alanine-D-alanine ligase (reversible) | 2 D-Alanine + ATP ⇌ ADP + D-Alanyl-D-alanine + H+ + Phosphate | cytosol | 6.3.2.4 | k141_216_30 | -
UGMDDS: UDP-N-acetylmuramoyl-L-alanyl-D-glutamyl-meso-2,6-diaminopimeloyl-D-alanyl-D-alanine synthetase | D-Alanyl-D-alanine + ATP + UDP-N-acetylmuramoyl-L-alanyl-D-gamma-glutamyl-meso-2,6-diaminopimelate → ADP + H+ + Phosphate + UDP-N-acetylmuramoyl-L-alanyl-D-glutamyl-meso-2,6-diaminopimeloyl-D-alanyl-D-alanine | cytosol | 6.3.2.10 | k141_216_24 | -
PAPPT3: Phospho-N-acetylmuramoyl-pentapeptide-transferase (meso-2,6-diaminopimelate) | Undecaprenyl phosphate + UDP-N-acetylmuramoyl-L-alanyl-D-glutamyl-meso-2,6-diaminopimeloyl-D-alanyl-D-alanine → Undecaprenyl-diphospho-N-acetylmuramoyl-L-alanyl-D-glutamyl-meso-2,6-diaminopimeloyl-D-alanyl-D-alanine + UMP | cytosol | 2.7.8.13 | k141_216_25 | -
UAGPT3: UDP-N-acetylglucosamine-N-acetylmuramyl-(pentapeptide)pyrophosphoryl-undecaprenol N-acetylglucosamine transferase | UDP-N-acetyl-D-glucosamine + Undecaprenyl-diphospho-N-acetylmuramoyl-L-alanyl-D-glutamyl-meso-2,6-diaminopimeloyl-D-alanyl-D-alanine → H+ + Undecaprenyl-diphospho-N-acetylmuramoyl-(N-acetylglucosamine)-L-ala-D-glu-meso-2,6-diaminopimeloyl-D-ala-D-ala + UDP | cytosol | 2.4.1.227 | k141_216_28 | -
FACOAL100t2pp: Fatty-acid-CoA ligase (decanoate transport via vectoral Co-A coupling) | ATP [cytosol] + CoA [cytosol] + Decanoate (n-C10:0) [periplasm] + H+ [periplasm] → AMP [cytosol] + Decanoyl-CoA (n-C10:0CoA) [cytosol] + H+ [cytosol] + Diphosphate [cytosol] | several | - | k141_126_94 or k141_148_3 or k141_246_25 | -
FACOAE100: Fatty-acid-CoA thioesterase (decanoate) | Decanoyl-CoA (n-C10:0CoA) + H2O → CoA + Decanoate (n-C10:0) + H+ | cytosol | 3.1.2.2 | - | -
FACOAL120t2pp: Fatty-acid-CoA ligase (dodecanoate transport via vectoral Co-A coupling) | ATP [cytosol] + CoA [cytosol] + Dodecanoate (n-C12:0) [periplasm] + H+ [periplasm] → AMP [cytosol] + Dodecanoyl-CoA (n-C12:0CoA) [cytosol] + H+ [cytosol] + Diphosphate [cytosol] | several | - | k141_126_94 or k141_148_3 or k141_246_25 | -
FACOAE120: Fatty-acid-CoA thioesterase (dodecanoate) | Dodecanoyl-CoA (n-C12:0CoA) + H2O → CoA + Dodecanoate (n-C12:0) + H+ | cytosol | 3.1.2.2 | - | -
FACOAL140t2pp: Fatty-acid-CoA ligase (tetradecanoate transport via vectoral Co-A coupling) | ATP [cytosol] + CoA [cytosol] + H+ [periplasm] + Tetradecanoate (n-C14:0) [periplasm] → AMP [cytosol] + H+ [cytosol] + Diphosphate [cytosol] + Tetradecanoyl-CoA (n-C14:0CoA) [cytosol] | several | - | k141_126_94 or k141_148_3 or k141_246_25 | -
FACOAE140: Fatty-acid-CoA thioesterase (tetradecanoate) | H2O + Tetradecanoyl-CoA (n-C14:0CoA) → CoA + H+ + Tetradecanoate (n-C14:0) | cytosol | 3.1.2.2 | - | -
FACOAL141t2pp: Fatty-acid-CoA ligase (tetradecenoate transport via vectoral Co-A coupling) | ATP [cytosol] + CoA [cytosol] + H+ [periplasm] + Tetradecenoate (n-C14:1) [periplasm] → AMP [cytosol] + H+ [cytosol] + Diphosphate [cytosol] + Tetradecenoyl-CoA (n-C14:1CoA) [cytosol] | several | - | k141_126_94 or k141_148_3 or k141_246_25 | -
FACOAE141: Fatty-acid-CoA thioesterase (tetradecenoate) | H2O + Tetradecenoyl-CoA (n-C14:1CoA) → CoA + H+ + Tetradecenoate (n-C14:1) | cytosol | - | - | -
FACOAL160t2pp: Fatty-acid-CoA ligase (hexadecanoate transport via vectoral Co-A coupling) | ATP [cytosol] + CoA [cytosol] + H+ [periplasm] + Hexadecanoate (n-C16:0) [periplasm] → AMP [cytosol] + H+ [cytosol] + Palmitoyl-CoA (n-C16:0CoA) [cytosol] + Diphosphate [cytosol] | several | - | k141_126_94 or k141_148_3 or k141_246_25 | -
FACOAE160: Fatty-acid-CoA thioesterase (hexadecanoate) | H2O + Palmitoyl-CoA (n-C16:0CoA) → CoA + H+ + Hexadecanoate (n-C16:0) | cytosol | 3.1.2.2, 3.1.2.22 | - | -
FACOAL161t2pp: Fatty-acid-CoA ligase (hexadecenoate transport via vectoral Co-A coupling) | ATP [cytosol] + CoA [cytosol] + H+ [periplasm] + Hexadecenoate (n-C16:1) [periplasm] → AMP [cytosol] + H+ [cytosol] + Hexadecenoyl-CoA (n-C16:1CoA) [cytosol] + Diphosphate [cytosol] | several | - | k141_126_94 or k141_148_3 or k141_246_25 | -
FACOAE161: Fatty-acid-CoA thioesterase (hexadecenoate) | H2O + Hexadecenoyl-CoA (n-C16:1CoA) → CoA + H+ + Hexadecenoate (n-C16:1) | cytosol | - | - | -
FACOAL180t2pp: Fatty-acid-CoA ligase (octadecanoate transport via vectoral Co-A coupling) | ATP [cytosol] + CoA [cytosol] + H+ [periplasm] + Octadecanoate (n-C18:0) [periplasm] → AMP [cytosol] + H+ [cytosol] + Diphosphate [cytosol] + Stearoyl-CoA (n-C18:0CoA) [cytosol] | several | - | k141_126_94 or k141_148_3 or k141_246_25 | -
FACOAE180: Fatty-acid-CoA thioesterase (octadecanoate) | H2O + Stearoyl-CoA (n-C18:0CoA) → CoA + H+ + Octadecanoate (n-C18:0) | cytosol | 3.1.2.2 | - | -
FACOAL181t2pp: Fatty-acid-CoA ligase (octadecenoate transport via vectoral Co-A coupling) | ATP [cytosol] + CoA [cytosol] + H+ [periplasm] + Octadecenoate (n-C18:1) [periplasm] → AMP [cytosol] + H+ [cytosol] + Octadecenoyl-CoA (n-C18:1CoA) [cytosol] + Diphosphate [cytosol] | several | - | k141_126_94 or k141_148_3 or k141_246_25 | -
FACOAE181: Fatty-acid-CoA thioesterase (octadecenoate) | H2O + Octadecenoyl-CoA (n-C18:1CoA) → CoA + H+ + Octadecenoate (n-C18:1) | cytosol | - | - | -
FACOAL60t2pp: Fatty-acid-CoA ligase (hexanoate transport via vectoral Co-A coupling) | ATP [cytosol] + CoA [cytosol] + H+ [periplasm] + Hexanoate (n-C6:0) [periplasm] → AMP [cytosol] + H+ [cytosol] + Hexanoyl-CoA (n-C6:0CoA) [cytosol] + Diphosphate [cytosol] | several | - | k141_126_94 or k141_148_3 or k141_246_25 | -
FACOAE60: Fatty-acid-CoA thioesterase (hexanoate) | H2O + Hexanoyl-CoA (n-C6:0CoA) → CoA + H+ + Hexanoate (n-C6:0) | cytosol | - | - | -
FACOAL80t2pp: Fatty-acid-CoA ligase (octanoate transport via vectoral Co-A coupling) | ATP [cytosol] + CoA [cytosol] + H+ [periplasm] + Octanoate (n-C8:0) [periplasm] → AMP [cytosol] + H+ [cytosol] + Octanoyl-CoA (n-C8:0CoA) [cytosol] + Diphosphate [cytosol] | several | - | k141_126_94 or k141_148_3 or k141_246_25 | -
FACOAE80: Fatty-acid-CoA thioesterase (octanoate) | H2O + Octanoyl-CoA (n-C8:0CoA) → CoA + H+ + Octanoate (n-C8:0) | cytosol | - | - | -
G1PACT: Glucosamine-1-phosphate N-acetyltransferase | Acetyl-CoA + D-Glucosamine 1-phosphate → N-Acetyl-D-glucosamine 1-phosphate + CoA + H+ | cytosol | 2.3.1.157, 2.3.1.4 | k141_10_7 or k141_206_47 | -
UAGDP: UDP-N-acetylglucosamine diphosphorylase | N-Acetyl-D-glucosamine 1-phosphate + H+ + UTP → Diphosphate + UDP-N-acetyl-D-glucosamine | cytosol | 2.7.7.23 | k141_10_7 or k141_206_47 | -
UAGCVT: UDP-N-acetylglucosamine 1-carboxyvinyltransferase | Phosphoenolpyruvate + UDP-N-acetyl-D-glucosamine → Phosphate + UDP-N-acetyl-3-O-(1-carboxyvinyl)-D-glucosamine | cytosol | 2.5.1.7 | k141_126_41 | -
UAPGR: UDP-N-acetylenolpyruvoylglucosamine reductase | H+ + NADPH + UDP-N-acetyl-3-O-(1-carboxyvinyl)-D-glucosamine → NADP+ + UDP-N-acetylmuramate | cytosol | 1.3.1.98 | k141_179_3 or k141_26_4 | -
UAMAS: UDP-N-acetylmuramoyl-L-alanine synthetase | L-Alanine + ATP + UDP-N-acetylmuramate → ADP + H+ + Phosphate + UDP-N-acetylmuramoyl-L-alanine | cytosol | 6.3.2.8 | k141_216_29 or k141_49_68 | -
UAMAGS: UDP-N-acetylmuramoyl-L-alanyl-D-glutamate synthetase | ATP + D-Glutamate + UDP-N-acetylmuramoyl-L-alanine → ADP + H+ + Phosphate + UDP-N-acetylmuramoyl-L-alanyl-D-glutamate | cytosol | 6.3.2.9 | k141_216_26 | -
UAAGDS: UDP-N-acetylmuramoyl-L-alanyl-D-glutamyl-meso-2,6-diaminopimelate synthetase | Meso-2,6-Diaminoheptanedioate + ATP + UDP-N-acetylmuramoyl-L-alanyl-D-glutamate → ADP + H+ + Phosphate + UDP-N-acetylmuramoyl-L-alanyl-D-gamma-glutamyl-meso-2,6-diaminopimelate | cytosol | 6.3.2.13 | k141_216_23 | -
GALUi: UTP-glucose-1-phosphate uridylyltransferase (irreversible) | D-Glucose 1-phosphate + H+ + UTP → Diphosphate + UDPglucose | cytosol | 2.7.7.64, 2.7.7.9 | k141_125_64 or k141_154_26 | -
GF6PTA: Glutamine-fructose-6-phosphate transaminase | D-Fructose 6-phosphate + L-Glutamine → D-Glucosamine 6-phosphate + L-Glutamate | cytosol | 2.6.1.16 | k141_206_48 | -
PGAMT: Phosphoglucosamine mutase | D-Glucosamine 1-phosphate ⇌ D-Glucosamine 6-phosphate | cytosol | 5.4.2.10 | k141_125_59 or k141_56_6 | -
GLUR: Glutamate racemase | D-Glutamate ⇌ L-Glutamate | cytosol | 5.1.1.3 | k141_75_34 | -
MI1PP: Myo-inositol 1-phosphatase | H2O + 1D-myo-Inositol 1-phosphate → Myo-Inositol + Phosphate | cytosol | 3.1.3.25 | k141_148_7 | -
UDCPDP: Undecaprenyl-diphosphatase | H2O + Undecaprenyl diphosphate → H+ + Phosphate + Undecaprenyl phosphate | cytosol | - | k141_126_62 | -
UDCPDPex: Undecaprenyl-diphosphatase (periplasm) | H2O + Undecaprenyl diphosphate → H+ + Phosphate + Undecaprenyl phosphate | extracellular space | - | k141_126_62 | -
GDPMNP: GDP-mannose phyrophosphatase | GDP-D-mannose + H2O → GMP + 2 H+ + D-Mannose 1-phosphate | cytosol | 3.6.1.-, 3.6.1.21 | - | -
MAN1PT2: Mannose-1-phosphate guanylyltransferase (GDP) | GDP + H+ + D-Mannose 1-phosphate → GDP-D-mannose + Phosphate | cytosol | 2.7.7.22 | k141_10_7 | -